Taurine and hypotaurine metabolism in Bilophila wadsworthia (metagenomic species pangenome msp_0110)
Subsystem of Gut microbiome atlas model msp_0110, a genome-scale metabolic model of Bilophila wadsworthia (metagenomic species pangenome msp_0110). It holds 3 reactions.
The model file names no subsystems; reactions are grouped by the subsystem or pathway that their identifiers have in BiGG, VMH, KEGG or MetaCyc, so a group may be only a fragment of its pathway.

1. Acetyl-CoA:orthophosphate acetyltransferase, EC 2.3.1.8
   Phosphate + Acetyl-CoA + H+ <=> CoA + Acetylphosphate  (cytosol)

2. ATP:acetate phosphotransferase, EC 2.7.2.1, 2.7.2.15
   ADP + Acetylphosphate => ATP + Acetate + H+  (cytosol)

3. taurine:pyruvate aminotransferase, EC 2.6.1.77
   Pyruvate + Taurine <=> L-Alanine + Sulfoacetaldehyde  (cytosol)